MetaCyc:phylloquinol biosynthesis in an organism or community that the file does not name
Subsystem of Model Exported from COBRA Toolbox (emilpaulitz/PCM), a genome-scale metabolic model of an organism or community that the file does not name. It holds 3 reactions and 3 genes.

1. phytyl-diphosphate:2-carboxy-1,4-naphthoquinone phytyltransferase, EC 2.5.1.130
   [PR010401] Phytyl_diphosphate + 2-Carboxy-1,4-naphthoquinone -> CO2, carbon dioxide + Diphosphate, Pyrophosphate + 2-Phytyl-1,4-naphthoquinone  (chloroplast)
   Genes: At1g60600
   Rhea 47740, 47741; KEGG R12255; MetaNetX MNXR121957
   Note: Evidence and GPR from Uniprot or BRENDA

2. NADPH:demethylphylloquinone oxidoreductase, EC 1.6.5.12
   NADPH + H+, proton + 2-Phytyl-1,4-naphthoquinone <-> NADP+ + Demethylphylloquinol  (chloroplast)
   Genes: At5g08740
   Rhea 47744, 47745; KEGG R11061; MetaNetX MNXR114364

3. S-adenosyl-L-methionine:2-phytyl-1,4-naphthoquinol C-methyltransferase, EC 2.1.1.329
   S-Adenosylmethionine + Demethylphylloquinol <-> Adenosylhomocysteine + H+, proton + Phylloquinol  (chloroplast)
   Genes: At1g23360
   Rhea 40551, 40552; KEGG R04994; MetaNetX MNXR109275

Genes: At1g23360, At5g08740, At1g60600